# Ribosome - Wigglesworthia glossinidia endosymbiont of Glossina brevipalpis
KEGG pathway wbr03010
Organism: Wigglesworthia glossinidia endosymbiont of Glossina brevipalpis (Prokaryotes > Bacteria > Enterobacteria > Wigglesworthia)
Derived from the reference map by orthology, which does not show that the pathway is active here.
Class: Genetic Information Processing > Translation

Genes:
rrsH-1: rrsH [K01977]
rrsH-2: rrsH [K01977]
rrlB-1: rrlB [K01980]
rrlB-2: rrlB [K01980]
rrfA-1: rrfA [K01985]
rrfA-2: rrfA [K01985]
rpsA: Protein synthesis [K02945]
rpsB: Protein synthesis [K02967]
rpsC: Protein synthesis [K02982]
rpsD: Protein synthesis [K02986]
rpsE: Protein synthesis [K02988]
rpsF: Protein synthesis [K02990]
rpsG: Protein synthesis [K02992]
rpsH: Protein synthesis [K02994]
rpsI: Protein synthesis [K02996]
rpsJ: Protein synthesis [K02946]
rpsK: Protein synthesis [K02948]
rpsL: Protein synthesis [K02950]
rpsM: Protein synthesis [K02952]
rpsN: Protein synthesis [K02954]
rpsO: Protein synthesis [K02956]
rpsP: Protein synthesis [K02959]
rpsQ: Protein synthesis [K02961]
rpsR: Protein synthesis [K02963]
rpsS: Protein synthesis [K02965]
rpsT: Protein synthesis [K02968]
rpsU: Protein synthesis [K02970]
rplA: Protein synthesis [K02863]
rplB: Protein synthesis [K02886]
rplC: Protein synthesis [K02906]
rplD: Protein synthesis [K02926]
rplE: Protein synthesis [K02931]
rplF: Protein synthesis [K02933]
rplI: Protein synthesis [K02939]
rplJ: Protein synthesis [K02864]
rplK: Protein synthesis [K02867]
rplL: Protein synthesis [K02935]
rplM: Protein synthesis [K02871]
rplN: Protein synthesis [K02874]
rplO: Protein synthesis [K02876]
rplP: Protein synthesis [K02878]
rplQ: Protein synthesis [K02879]
rplR: Protein synthesis [K02881]
rplS: Protein synthesis [K02884]
rplT: Protein synthesis [K02887]
rplU: Protein synthesis [K02888]
rplV: Protein synthesis [K02890]
rplW: Protein synthesis [K02892]
rplX: Protein synthesis [K02895]
rpmA: Protein synthesis [K02899]
rpmB: Protein synthesis [K02902]
rpmC: Protein synthesis [K02904]
rpmD: Protein synthesis [K02907]
rpmE: Protein synthesis [K02909]
rpmF: Protein synthesis [K02911]
rpmG: Protein synthesis [K02913]
rpmH: Protein synthesis [K02914]
rpmI: Protein synthesis [K02916]
rpmJ: Protein synthesis [K02919]
